A KEGG organism pathway
Organism: Natrarchaeobaculum sulfurireducens AArc1 (Prokaryotes > Archaea > Methanobacteriota > Natrarchaeobaculum)
Projected from a reference pathway through KEGG orthologs, so not all of it need apply to this organism.

[Reactions]
- L-Tyrosine => L-Tyrosyl-tRNA(Tyr). ATP + L-Tyrosine + tRNA(Tyr) <=> AMP + Diphosphate + L-Tyrosyl-tRNA(Tyr) (R02918, EC 6.1.1.1). Catalysed by tyrosyl-tRNA synthetase: AArc1_0555.
- L-Alanine => L-Alanyl-tRNA. ATP + L-Alanine + tRNA(Ala) <=> AMP + Diphosphate + L-Alanyl-tRNA (R03038, EC 6.1.1.7). Catalysed by alanyl-tRNA synthetase: AArc1_0511, AArc1_0642, AArc1_3516.
- L-Arginine => L-Arginyl-tRNA(Arg). ATP + L-Arginine + tRNA(Arg) <=> AMP + Diphosphate + L-Arginyl-tRNA(Arg) (R03646, EC 6.1.1.19). Catalysed by arginyl-tRNA synthetase: AArc1_0414.
- L-Aspartate => L-Aspartyl-tRNA(Asn). ATP + L-Aspartate + tRNA(Asn) <=> AMP + Diphosphate + L-Aspartyl-tRNA(Asn) (R03647, EC 6.1.1.23). Catalysed by nondiscriminating aspartyl-tRNA synthetase: AArc1_0551.
- L-Asparaginyl-tRNA(Asn) => L-Aspartyl-tRNA(Asn). L-Asparaginyl-tRNA(Asn) + L-Glutamate + Orthophosphate + ADP <=> L-Aspartyl-tRNA(Asn) + L-Glutamine + ATP + H2O (R04212, EC 6.3.5.6). Catalysed by aspartyl-tRNA(Asn)/glutamyl-tRNA(Gln) amidotransferase subunit A: AArc1_1815; aspartyl-tRNA(Asn)/glutamyl-tRNA(Gln) amidotransferase subunit B: AArc1_2756; aspartyl-tRNA(Asn)/glutamyl-tRNA(Gln) amidotransferase subunit C: AArc1_1816.
- L-Cysteine => L-Cysteinyl-tRNA(Cys). ATP + L-Cysteine + tRNA(Cys) <=> AMP + Diphosphate + L-Cysteinyl-tRNA(Cys) (R03650, EC 6.1.1.16). Catalysed by cysteinyl-tRNA synthetase: AArc1_1771.
- Glutaminyl-tRNA => L-Glutamyl-tRNA(Gln). Glutaminyl-tRNA + L-Glutamate + Orthophosphate + ADP <=> L-Glutamyl-tRNA(Gln) + L-Glutamine + ATP + H2O (R03905, EC 6.3.5.7). Catalysed by aspartyl-tRNA(Asn)/glutamyl-tRNA(Gln) amidotransferase subunit A: AArc1_1815; aspartyl-tRNA(Asn)/glutamyl-tRNA(Gln) amidotransferase subunit B: AArc1_2756; aspartyl-tRNA(Asn)/glutamyl-tRNA(Gln) amidotransferase subunit C: AArc1_1816; glutamyl-tRNA(Gln) amidotransferase subunit E: AArc1_1762; glutamyl-tRNA(Gln) amidotransferase subunit D: AArc1_3097.
- Glycine => Glycyl-tRNA(Gly). ATP + Glycine + tRNA(Gly) <=> AMP + Diphosphate + Glycyl-tRNA(Gly) (R03654, EC 6.1.1.14). Catalysed by glycyl-tRNA synthetase: AArc1_0060.
- L-Histidine => L-Histidyl-tRNA(His). ATP + L-Histidine + tRNA(His) <=> AMP + Diphosphate + L-Histidyl-tRNA(His) (R03655, EC 6.1.1.21). Catalysed by histidyl-tRNA synthetase: AArc1_0393.
- L-Isoleucine => L-Isoleucyl-tRNA(Ile). ATP + L-Isoleucine + tRNA(Ile) <=> AMP + Diphosphate + L-Isoleucyl-tRNA(Ile) (R03656, EC 6.1.1.5). Catalysed by isoleucyl-tRNA synthetase: AArc1_0369.
- L-Leucine => L-Leucyl-tRNA. ATP + L-Leucine + tRNA(Leu) <=> AMP + Diphosphate + L-Leucyl-tRNA (R03657, EC 6.1.1.4). Catalysed by leucyl-tRNA synthetase: AArc1_2576, AArc1_3418.
- L-Lysine => L-Lysyl-tRNA. ATP + L-Lysine + tRNA(Lys) <=> AMP + Diphosphate + L-Lysyl-tRNA (R03658, EC 6.1.1.6). Catalysed by lysyl-tRNA synthetase, class I: AArc1_0402.
- L-Methionine => L-Methionyl-tRNA. ATP + L-Methionine + tRNA(Met) <=> AMP + Diphosphate + L-Methionyl-tRNA (R03659, EC 6.1.1.10). Catalysed by methionyl-tRNA synthetase: AArc1_2783.
- L-Methionyl-tRNA + 10-Formyltetrahydrofolate <=> Tetrahydrofolate + N-Formylmethionyl-tRNA (R03940, EC 2.1.2.9). Catalysed by methionyl-tRNA formyltransferase: AArc1_2727.
- L-Phenylalanine => L-Phenylalanyl-tRNA(Phe). ATP + L-Phenylalanine + tRNA(Phe) <=> AMP + Diphosphate + L-Phenylalanyl-tRNA(Phe) (R03660, EC 6.1.1.20). Catalysed by phenylalanyl-tRNA synthetase alpha chain: AArc1_3407; phenylalanyl-tRNA synthetase beta chain: AArc1_3408.
- L-Proline => L-Prolyl-tRNA(Pro). ATP + L-Proline + tRNA(Pro) <=> AMP + Diphosphate + L-Prolyl-tRNA(Pro) (R03661, EC 6.1.1.15). Catalysed by prolyl-tRNA synthetase: AArc1_2118.
- L-Serine => L-Seryl-tRNA(Ser). ATP + L-Serine + tRNA(Ser) <=> AMP + Diphosphate + L-Seryl-tRNA(Ser) (R03662, EC 6.1.1.11). Catalysed by seryl-tRNA synthetase: AArc1_3161.
- L-Threonine => L-Threonyl-tRNA(Thr). ATP + L-Threonine + tRNA(Thr) <=> AMP + Diphosphate + L-Threonyl-tRNA(Thr) (R03663, EC 6.1.1.3). Catalysed by threonyl-tRNA synthetase: AArc1_0829.
- L-Tryptophan => L-Tryptophanyl-tRNA(Trp). ATP + L-Tryptophan + tRNA(Trp) <=> AMP + Diphosphate + L-Tryptophanyl-tRNA(Trp) (R03664, EC 6.1.1.2). Catalysed by tryptophanyl-tRNA synthetase: AArc1_3404.
- L-Valine => L-Valyl-tRNA(Val). ATP + L-Valine + tRNA(Val) <=> AMP + Diphosphate + L-Valyl-tRNA(Val) (R03665, EC 6.1.1.9). Catalysed by valyl-tRNA synthetase: AArc1_0694.
- L-Aspartate => L-Aspartyl-tRNA(Asp). tRNA(Asp) + L-Aspartate + ATP <=> L-Aspartyl-tRNA(Asp) + Diphosphate + AMP (R05577, EC 6.1.1.23). Catalysed by nondiscriminating aspartyl-tRNA synthetase: AArc1_0551.
- L-Glutamate => L-Glutamyl-tRNA(Glu). tRNA(Glu) + L-Glutamate + ATP <=> L-Glutamyl-tRNA(Glu) + Diphosphate + AMP (R05578, EC 6.1.1.17). Catalysed by glutamyl-tRNA synthetase: AArc1_1195.
- L-Serine => L-Seryl-tRNA(Sec). ATP + L-Serine + tRNA(Sec) <=> AMP + Diphosphate + L-Seryl-tRNA(Sec) (R08218, EC 6.1.1.11). Catalysed by seryl-tRNA synthetase: AArc1_3161.

[Other genes on the map]
- AArc1_0163: tRNA-Ala [K14218]
- AArc1_1734: tRNA-Ala [K14218]
- AArc1_1906: tRNA-Ala [K14218]
- AArc1_2131: tRNA-Ala [K14218]
- AArc1_3377: tRNA-Ala [K14218]
- AArc1_2161: tRNA-Arg [K14219]
- AArc1_2268: tRNA-Arg [K14219]
- AArc1_3232: tRNA-Arg [K14219]
- AArc1_3470: tRNA-Arg [K14219]
- AArc1_3225: tRNA-Asn [K14220]
- AArc1_3282: tRNA-Asp [K14221]
- AArc1_3283: tRNA-Asp [K14221]
- AArc1_0166: tRNA-Cys [K14222]
- AArc1_0034: tRNA-Gln [K14223]
- AArc1_2577: tRNA-Gln [K14223]
- AArc1_1163: tRNA-Glu [K14224]
- AArc1_1235: tRNA-Glu [K14224]
- AArc1_0100: tRNA-Gly [K14225]
- AArc1_1283: tRNA-Gly [K14225]
- AArc1_1927: tRNA-Gly [K14225]
- AArc1_2856: tRNA-Gly [K14225]
- AArc1_0139: tRNA-His [K14226]
- AArc1_3034: tRNA-Ile [K14227]
- AArc1_0644: tRNA-Leu [K14228]
- AArc1_1347: tRNA-Leu [K14228]
- AArc1_1508: tRNA-Leu [K14228]
- AArc1_1610: tRNA-Leu [K14228]
- AArc1_3066: tRNA-Leu [K14228]
- AArc1_0167: tRNA-Lys [K14229]
- AArc1_1877: tRNA-Lys [K14229]
- AArc1_1694: tRNA-Met [K14230]
- AArc1_2611: tRNA-Met [K14230]
- AArc1_3326: tRNA-Met [K14230]
- AArc1_0146: tRNA-Phe [K14231]
- AArc1_1320: tRNA-Pro [K14232]
- AArc1_2924: tRNA-Pro [K14232]
- AArc1_3173: tRNA-Pro [K14232]
- AArc1_0760: tRNA-Ser [K14233]
- AArc1_1605: tRNA-Ser [K14233]
- AArc1_1655: tRNA-Ser [K14233]
- AArc1_1996: tRNA-Ser [K14233]
- AArc1_1983: tRNA-Thr [K14234]
- AArc1_2701: tRNA-Thr [K14234]
- AArc1_2862: tRNA-Thr [K14234]
- AArc1_1349: tRNA-Trp [K14235]
- AArc1_0859: tRNA-Tyr [K14236]
- AArc1_0148: tRNA-Val [K14237]
- AArc1_1379: tRNA-Val [K14237]
- AArc1_1683: tRNA-Val [K14237]

Name of this pathway: Aminoacyl-tRNA biosynthesis - Natrarchaeobaculum sulfurireducens AArc1
KEGG pathway nan00970
Class: Genetic Information Processing > Translation
